# Ubiquinone and other terpenoid-quinone biosynthesis - Staphylococcus aureus subsp. aureus LGA251 (MRSA)
KEGG pathway suf00130
Organism: Staphylococcus aureus subsp. aureus LGA251 (MRSA) (Prokaryotes > Bacteria > Bacilli > Staphylococcus)
Derived from the reference map by orthology, which does not show that the pathway is active here.
Class: Metabolism > Metabolism of cofactors and vitamins

[Menaquinone biosynthesis, chorismate (+ polyprenyl-PP) => menaquinol (module M00116, complete in this genome)]
1) Chorismate <=> Isochorismate (R01717, EC 5.4.4.2). Catalysed by menaquinone-specific isochorismate synthase: SARLGA251_09570.
2) Isochorismate => 2-Succinyl-5-enolpyruvyl-6-hydroxy-3-cyclohexene-1-carboxylate. Isochorismate + 2-Oxoglutarate <=> 2-Succinyl-5-enolpyruvyl-6-hydroxy-3-cyclohexene-1-carboxylate + CO2 (R08165, EC 2.2.1.9). Catalysed by 2-succinyl-5-enolpyruvyl-6-hydroxy-3-cyclohexene-1-carboxylate synthase: SARLGA251_09580.
3) 2-Succinyl-5-enolpyruvyl-6-hydroxy-3-cyclohexene-1-carboxylate => (1R,6R)-6-Hydroxy-2-succinylcyclohexa-2,4-diene-1-carboxylate. 2-Succinyl-5-enolpyruvyl-6-hydroxy-3-cyclohexene-1-carboxylate <=> (1R,6R)-6-Hydroxy-2-succinylcyclohexa-2,4-diene-1-carboxylate + Pyruvate (R08166, EC 4.2.99.20). Catalysed by 2-succinyl-6-hydroxy-2,4-cyclohexadiene-1-carboxylate synthase: SARLGA251_09590.
4) (1R,6R)-6-Hydroxy-2-succinylcyclohexa-2,4-diene-1-carboxylate => 2-Succinylbenzoate. 2-Succinylbenzoate + H2O <=> (1R,6R)-6-Hydroxy-2-succinylcyclohexa-2,4-diene-1-carboxylate (R04031, EC 4.2.1.113). Catalysed by o-succinylbenzoate synthase: SARLGA251_16790.
5) 2-Succinylbenzoate => 2-Succinylbenzoyl-CoA. ATP + 2-Succinylbenzoate + CoA <=> AMP + Diphosphate + 2-Succinylbenzoyl-CoA (R04030, EC 6.2.1.26). Catalysed by o-succinylbenzoate---CoA ligase: SARLGA251_16800.
6) 2-Succinylbenzoyl-CoA <=> 1,4-Dihydroxy-2-naphthoyl-CoA. 2-Succinylbenzoyl-CoA <=> 1,4-Dihydroxy-2-naphthoyl-CoA + H2O (R07263, EC 4.1.3.36). Catalysed by naphthoate synthase: menB (SARLGA251_09600).
7) 1,4-Dihydroxy-2-naphthoyl-CoA => 1,4-Dihydroxy-2-naphthoate. 1,4-Dihydroxy-2-naphthoyl-CoA + H2O <=> 1,4-Dihydroxy-2-naphthoate + CoA (R07262, EC 3.1.2.28). Catalysed by 1,4-dihydroxy-2-naphthoyl-CoA hydrolase: SARLGA251_08620.
8) 1,4-Dihydroxy-2-naphthoate + all-trans-Polyprenyl diphosphate => Demethylmenaquinol. all-trans-Polyprenyl diphosphate + 1,4-Dihydroxy-2-naphthoate <=> Demethylmenaquinol + Diphosphate + CO2 (R10757, EC 2.5.1.74). Catalysed by 1,4-dihydroxy-2-naphthoate polyprenyltransferase: SARLGA251_09560.
9) Demethylmenaquinol => Menaquinol. Demethylmenaquinol + S-Adenosyl-L-methionine <=> Menaquinol + S-Adenosyl-L-homocysteine (R09736, EC 2.1.1.163). Catalysed by demethylmenaquinone methyltransferase / 2-methoxy-6-polyprenyl-1,4-benzoquinol methylase: menH (SARLGA251_13830).

[Further reactions]
- 2-Methoxy-6-all-trans-polyprenyl-1,4-benzoquinol => 5-Methoxy-2-methyl-3-(all-trans-polyprenyl)benzene-1,4-diol. S-Adenosyl-L-methionine + 2-Methoxy-6-all-trans-polyprenyl-1,4-benzoquinol <=> S-Adenosyl-L-homocysteine + 5-Methoxy-2-methyl-3-(all-trans-polyprenyl)benzene-1,4-diol (R09737, EC 2.1.1.201). Catalysed by demethylmenaquinone methyltransferase / 2-methoxy-6-polyprenyl-1,4-benzoquinol methylase: menH.
- 2-Polyprenyl-6-methoxy-1,4-benzoquinone + S-Adenosyl-L-methionine <=> 2-Polyprenyl-3-methyl-6-methoxy-1,4-benzoquinone + S-Adenosyl-L-homocysteine (R08774). Catalysed by demethylmenaquinone methyltransferase / 2-methoxy-6-polyprenyl-1,4-benzoquinol methylase: menH.

[Modules complete in this genome]
- Menaquinone biosynthesis, chorismate (+ polyprenyl-PP) => menaquinol (M00116)
